GCF_000154205.1_ASM15420v1_genomic (zimmmermann-kogadeeva-group/GEMsembler), a genome-scale metabolic model of an organism or community that the file does not name: subsystems with one or two reactions (part 4 of 4)

- Dihydroneopterin => Glycolaldehyde + 6-hydroxymethyl dihydropterin in the cytosol. 2-amino-4-hydroxy-6-(D-erythro-1,2,3-trihydroxypropyl)-7,8-dihydropteridine glycolaldehyde-lyase (EC 4.1.2.25), no gene assigned.
Subsystem: tetrahydromethanopterin biosynthesis

- Dihydroneopterin => Glycolaldehyde + 6-hydroxymethyl dihydropterin in the cytosol. 2-amino-4-hydroxy-6-(D-erythro-1,2,3-trihydroxypropyl)-7,8-dihydropteridine glycolaldehyde-lyase (EC 4.1.2.25), no gene assigned.
Subsystem: 6-hydroxymethyl-dihydropterin diphosphate biosynthesis II (Methanocaldococcus)

- H2O + 4-Deoxy-beta-D-gluc-4-enuronosyl-(1,3)-N-acetyl-D-galactosamine 6-sulfate => H+ + Sulfate + 4-Deoxy-beta-D-gluc-4-enuronosyl-(1,3)-N-acetyl-D-galactosamine in the cytosol. 4-Deoxy-beta-D-gluc-4-enuronosyl-(1,3)-N-acetyl-D-galactosamine-6-sulfate 6-sulfohydrolase (EC 3.1.6.10), encoded by NZ_DS362241.1_79160_80338 or NZ_DS362247.1_72076_73269.
Subsystem: chondroitin sulfate degradation I (bacterial)

- O-Acetyl-L-serine + 3,4-Dihydroxypyridine <=> 2 H+ + Acetate + 3-(3,4-Dihydroxypyridin-1-yl)-L-alanine in the cytosol. O3-Acetyl-L-serine acetate-lyase (adding 3,4-dihydroxypyridin-1-yl) (EC 2.5.1.52), encoded by NZ_DS362240.1_8407_9372 or NZ_DS362248.1_426137_425211.
Subsystem: mimosine biosynthesis

- ATP + Glycine + 5-Phosphoribosylamine => H+ + ADP + Phosphate + GAR in the cytosol. 5-Phospho-D-ribosylamine:glycine ligase (ADP-forming) (EC 6.3.4.13, 6.3.1.3), encoded by NZ_DS362248.1_431313_432578.
- H2O + ATP + L-Glutamine + N-Formyl-GAR => H+ + ADP + Phosphate + L-Glutamate + 5'-Phosphoribosylformylglycinamidine in the cytosol. 5'-Phosphoribosylformylglycinamide:L-glutamine amido-ligase (ADP-forming) (EC 6.3.5.3), encoded by NZ_DS362240.1_90929_87390.
Subsystem: 5-aminoimidazole ribonucleotide biosynthesis I

- ATP + Glycine + 5-Phosphoribosylamine => H+ + ADP + Phosphate + GAR in the cytosol. 5-Phospho-D-ribosylamine:glycine ligase (ADP-forming) (EC 6.3.4.13, 6.3.1.3), encoded by NZ_DS362248.1_431313_432578.
- H2O + ATP + L-Glutamine + N-Formyl-GAR => H+ + ADP + Phosphate + L-Glutamate + 5'-Phosphoribosylformylglycinamidine in the cytosol. 5'-Phosphoribosylformylglycinamide:L-glutamine amido-ligase (ADP-forming) (EC 6.3.5.3), encoded by NZ_DS362240.1_90929_87390.
Subsystem: 5-aminoimidazole ribonucleotide biosynthesis II

- Nicotinate ribonucleotide + Dimethylbenzimidazole <=> H+ + Niacin + alpha-Ribazole 5'-phosphate in the cytosol. Nicotinate-nucleotide:dimethylbenzimidazole phospho-D-ribosyltransferase (EC 2.4.2.21), encoded by NZ_DS362246.1_154496_155521.
- Nicotinate ribonucleotide + 5-hydroxybenzimidazole => H+ + Niacin + N1-(5-Phospho-alpha-D-ribosyl)-5-hydroxybenzimidazole in the cytosol. Nicotinate-nucleotide 5-hydroxybenzimidazole phosphoribosyltransferase (EC 2.4.2.21), encoded by NZ_DS362246.1_154496_155521.
Subsystem: adenosylcobalamin biosynthesis from adenosylcobinamide-GDP I

- Nicotinate ribonucleotide + Dimethylbenzimidazole <=> H+ + Niacin + alpha-Ribazole 5'-phosphate in the cytosol. Nicotinate-nucleotide:dimethylbenzimidazole phospho-D-ribosyltransferase (EC 2.4.2.21), encoded by NZ_DS362246.1_154496_155521.
- Nicotinate ribonucleotide + 5-hydroxybenzimidazole => H+ + Niacin + N1-(5-Phospho-alpha-D-ribosyl)-5-hydroxybenzimidazole in the cytosol. Nicotinate-nucleotide 5-hydroxybenzimidazole phosphoribosyltransferase (EC 2.4.2.21), encoded by NZ_DS362246.1_154496_155521.
Subsystem: adeninyl adenosylcobamide biosynthesis from adenosylcobinamide-GDP

- Nicotinate ribonucleotide + Dimethylbenzimidazole <=> H+ + Niacin + alpha-Ribazole 5'-phosphate in the cytosol. Nicotinate-nucleotide:dimethylbenzimidazole phospho-D-ribosyltransferase (EC 2.4.2.21), encoded by NZ_DS362246.1_154496_155521.
- Nicotinate ribonucleotide + 5-hydroxybenzimidazole => H+ + Niacin + N1-(5-Phospho-alpha-D-ribosyl)-5-hydroxybenzimidazole in the cytosol. Nicotinate-nucleotide 5-hydroxybenzimidazole phosphoribosyltransferase (EC 2.4.2.21), encoded by NZ_DS362246.1_154496_155521.
Subsystem: 2-methyladeninyl adenosylcobamide biosynthesis from adenosylcobinamide-GDP

- Nicotinate ribonucleotide + Dimethylbenzimidazole <=> H+ + Niacin + alpha-Ribazole 5'-phosphate in the cytosol. Nicotinate-nucleotide:dimethylbenzimidazole phospho-D-ribosyltransferase (EC 2.4.2.21), encoded by NZ_DS362246.1_154496_155521.
- Nicotinate ribonucleotide + 5-hydroxybenzimidazole => H+ + Niacin + N1-(5-Phospho-alpha-D-ribosyl)-5-hydroxybenzimidazole in the cytosol. Nicotinate-nucleotide 5-hydroxybenzimidazole phosphoribosyltransferase (EC 2.4.2.21), encoded by NZ_DS362246.1_154496_155521.
Subsystem: 5-methoxy-6-methylbenzimidazolyl adenosylcobamide biosynthesis from adenosylcobinamide-GDP

- Nicotinate ribonucleotide + Dimethylbenzimidazole <=> H+ + Niacin + alpha-Ribazole 5'-phosphate in the cytosol. Nicotinate-nucleotide:dimethylbenzimidazole phospho-D-ribosyltransferase (EC 2.4.2.21), encoded by NZ_DS362246.1_154496_155521.
- Nicotinate ribonucleotide + 5-hydroxybenzimidazole => H+ + Niacin + N1-(5-Phospho-alpha-D-ribosyl)-5-hydroxybenzimidazole in the cytosol. Nicotinate-nucleotide 5-hydroxybenzimidazole phosphoribosyltransferase (EC 2.4.2.21), encoded by NZ_DS362246.1_154496_155521.
Subsystem: 5-methoxybenzimidazolyl adenosylcobamide biosynthesis from adenosylcobinamide-GDP

- Nicotinate ribonucleotide + Dimethylbenzimidazole <=> H+ + Niacin + alpha-Ribazole 5'-phosphate in the cytosol. Nicotinate-nucleotide:dimethylbenzimidazole phospho-D-ribosyltransferase (EC 2.4.2.21), encoded by NZ_DS362246.1_154496_155521.
- Nicotinate ribonucleotide + 5-hydroxybenzimidazole => H+ + Niacin + N1-(5-Phospho-alpha-D-ribosyl)-5-hydroxybenzimidazole in the cytosol. Nicotinate-nucleotide 5-hydroxybenzimidazole phosphoribosyltransferase (EC 2.4.2.21), encoded by NZ_DS362246.1_154496_155521.
Subsystem: 5-methylbenzimidazolyl adenosylcobamide biosynthesis from adenosylcobinamide-GDP

- Nicotinate ribonucleotide + Dimethylbenzimidazole <=> H+ + Niacin + alpha-Ribazole 5'-phosphate in the cytosol. Nicotinate-nucleotide:dimethylbenzimidazole phospho-D-ribosyltransferase (EC 2.4.2.21), encoded by NZ_DS362246.1_154496_155521.
- Nicotinate ribonucleotide + 5-hydroxybenzimidazole => H+ + Niacin + N1-(5-Phospho-alpha-D-ribosyl)-5-hydroxybenzimidazole in the cytosol. Nicotinate-nucleotide 5-hydroxybenzimidazole phosphoribosyltransferase (EC 2.4.2.21), encoded by NZ_DS362246.1_154496_155521.
Subsystem: 5-hydroxybenzimidazolyl adenosylcobamide biosynthesis from adenosylcobinamide-GDP

- Nicotinate ribonucleotide + Dimethylbenzimidazole <=> H+ + Niacin + alpha-Ribazole 5'-phosphate in the cytosol. Nicotinate-nucleotide:dimethylbenzimidazole phospho-D-ribosyltransferase (EC 2.4.2.21), encoded by NZ_DS362246.1_154496_155521.
- Nicotinate ribonucleotide + 5-hydroxybenzimidazole => H+ + Niacin + N1-(5-Phospho-alpha-D-ribosyl)-5-hydroxybenzimidazole in the cytosol. Nicotinate-nucleotide 5-hydroxybenzimidazole phosphoribosyltransferase (EC 2.4.2.21), encoded by NZ_DS362246.1_154496_155521.
Subsystem: benzimidazolyl adenosylcobamide biosynthesis from adenosylcobinamide-GDP

- Pyruvate + Ciliatine <=> L-Alanine + Phosphonoacetaldehyde in the cytosol. (2-Aminoethyl)phosphonate:pyruvate aminotransferase (EC 2.6.1.37), encoded by NZ_DS362249.1_431468_430344.
Subsystem: 2-aminoethylphosphonate degradation II

- 2-Oxoglutarate + N2-Succinyl-L-ornithine <=> L-Glutamate + N-Succinyl-L-glutamate 5-semialdehyde in the cytosol. N2-succinyl-L-ornithine:2-oxoglutarate 5-aminotransferase (EC 2.6.1.81), encoded by NZ_DS362234.1_78160_79275.
Subsystem: L-arginine degradation II (AST pathway)

- H2O + Methyl-2-alpha-L-fucopyranosyl-beta-D-galactoside => L-Fucose + Methyl beta-D-galactoside in the cytosol. 2-alpha-L-FUcopyranosyl-beta-D-galactoside fucohydrolase (EC 3.2.1.63), encoded by NZ_DS362223.1_69486_71867.
- H2O + 2-Fucosyllactose-c0 => LACT + L-Fucose in the cytosol. 1,2-alpha-L-fucosidase (HMO) (EC 3.2.1.63), encoded by NZ_DS362223.1_69486_71867.
Subsystem: 2FLHYD

- 2-Oxoglutarate + UDP-2-acetamido-4-amino-2,4,6-trideoxyglucose <=> L-Glutamate + UDP-2-acetamido-4-dehydro-2,6-dideoxyglucose in the cytosol. UDP-2-acetamido-4-amino-2,4,6-trideoxyglucose:2-oxoglutarate aminotransferase (EC 2.6.1.34, 2.6.1.91), encoded by NZ_DS362243.1_101623_102816 or NZ_DS362249.1_124981_123755.
Subsystem: UDP-N,N'-diacetylbacillosamine biosynthesis

- 2-Oxoglutarate + UDP-2-acetamido-4-amino-2,4,6-trideoxyglucose <=> L-Glutamate + UDP-2-acetamido-4-dehydro-2,6-dideoxyglucose in the cytosol. UDP-2-acetamido-4-amino-2,4,6-trideoxyglucose:2-oxoglutarate aminotransferase (EC 2.6.1.34, 2.6.1.91), encoded by NZ_DS362243.1_101623_102816 or NZ_DS362249.1_124981_123755.
Subsystem: CMP-diacetamido-8-epilegionaminic acid biosynthesis

- H2O + NADP + 6-Oxohexanoate <=> 2 H+ + NADPH + Adipate in the cytosol. 6-Oxohexanoate:NADP oxidoreductase (EC 1.2.1.4), no gene assigned.
Subsystem: cyclohexanol degradation

- H2O + NADP + 6-Oxohexanoate <=> 2 H+ + NADPH + Adipate in the cytosol. 6-Oxohexanoate:NADP oxidoreductase (EC 1.2.1.4), no gene assigned.
Subsystem: nylon-6 oligomer degradation

- 2 H2O + Vinyl cyanide => NH3 + Acrylate in the cytosol. Acrylonitrile aminohydrolase (EC 3.5.5.7), encoded by NZ_DS362237.1_53775_52252.
Subsystem: acrylonitrile degradation II

- D-Mucic acid => H2O + 5-Dehydro-4-deoxy-D-glucarate in the cytosol. galactarate hydro-lyase (5-dehydro-4-deoxy-D-glucarate-forming) (EC 4.2.1.42), encoded by NZ_DS362243.1_27752_26268.
- ATP + Glycerate => H+ + ADP + 2-Phospho-D-glycerate in the cytosol. ATP:(R)-glycerate 2-phosphotransferase (EC 2.7.1.165), encoded by NZ_DS362244.1_166622_165492.
Subsystem: D-galactarate degradation I

- D-Mucic acid => H2O + 5-Dehydro-4-deoxy-D-glucarate in the cytosol. galactarate hydro-lyase (5-dehydro-4-deoxy-D-glucarate-forming) (EC 4.2.1.42), encoded by NZ_DS362243.1_27752_26268.
Subsystem: D-galactarate degradation II

- Sedoheptulose7-phosphate <=> D-Glycero-D-manno-heptose7-phosphate in the cytosol. D-glycero-beta-D-manno-heptose-7-phosphate aldose-ketose-isomerase (EC 5.3.1.28), encoded by NZ_DS362239.1_61893_62396.
Subsystem: GDP-D-glycero-alpha-D-manno-heptose biosynthesis

- NAD + 2 Mycothiol <=> H+ + NADH + Mycothione in the cytosol. mycothiol:NAD+ oxidoreductase (EC 1.8.1.15), encoded by NZ_DS362242.1_96269_97615 or NZ_DS362246.1_261008_259656.
- NADP + 2 Mycothiol <=> H+ + NADPH + Mycothione in the cytosol. mycothiol:NADP+ oxidoreductase (EC 1.8.1.15), encoded by NZ_DS362242.1_96269_97615 or NZ_DS362246.1_261008_259656.
Subsystem: mycothiol oxidation

- H+ + 3-Sulfopyruvate => CO2 + Sulfoacetaldehyde in the cytosol. sulfopyruvate carboxy-lyase (EC 4.1.1.79), encoded by NZ_DS362246.1_288866_287742.
Subsystem: coenzyme M biosynthesis I

- UDP-glucose + Sulfite => H2O + UDP-6-sulfoquinovose in the cytosol. UDP-6-sulfo-6-deoxyglucose sulfohydrolase (EC 3.13.1.1), encoded by NZ_DS362244.1_196469_197488.
Subsystem: sulfoquinovosyl diacylglycerol biosynthesis

- L-ribulose-5-phosphate <=> D-Xylulose5-phosphate in the cytosol. L-ribulose-5-phosphate 4-epimerase (EC 5.1.3.4), encoded by NZ_DS362241.1_20381_21061.
Subsystem: L-lyxose degradation

- L-ribulose-5-phosphate <=> D-Xylulose5-phosphate in the cytosol. L-ribulose-5-phosphate 4-epimerase (EC 5.1.3.4), encoded by NZ_DS362241.1_20381_21061.
Subsystem: L-ascorbate degradation I (bacterial, anaerobic)

- L-ribulose-5-phosphate <=> D-Xylulose5-phosphate in the cytosol. L-ribulose-5-phosphate 4-epimerase (EC 5.1.3.4), encoded by NZ_DS362241.1_20381_21061.
Subsystem: L-ascorbate degradation II (bacterial, aerobic)

- ATP + Adenosylcobyric acid + (R)-1-Aminopropan-2-yl phosphate => H+ + ADP + Phosphate + Adenosyl cobinamide phosphate in the cytosol. adenosylcobyric acid:(R)-1-aminopropan-2-yl phosphate ligase (EC 6.3.1.10), encoded by NZ_DS362241.1_72590_73813.
- ATP + Adenosylcobyric acid + 1-Aminopropan-2-ol => H+ + ADP + Phosphate + Adenosyl cobinamide in the cytosol. adenosylcobyric acid:(R)-1-aminopropan-2-ol ligase (ADP-forming) (EC 6.3.1.10), encoded by NZ_DS362241.1_72590_73813.
Subsystem: adenosylcobinamideGDP salvage from cobinamide II

- Acetyl-CoA + carboxybiotin => Malonyl-CoA + BIOT in the cytosol. Acetyl-CoA carbon-dioxide ligase (EC 2.1.3.15), encoded by NZ_DS362246.1_229860_228463.
- Acetyl-CoA + Carboxybiotin-carboxyl-carrier protein => Malonyl-CoA + Holo-[carboxylase] in the cytosol. Acetyl-CoA:carbon-dioxide ligase (ADP-forming) (EC 2.1.3.15), encoded by NZ_DS362246.1_229860_228463.
Subsystem: candicidin biosynthesis

- Malonyl-CoA + ACP => CoA + Malonyl-acyl-carrierprotein- in the cytosol. Malonyl-CoA:[acyl-carrier-protein] S-malonyltransferase (EC 2.3.1.85, 2.3.1.86), encoded by NZ_DS362248.1_316225_317424 or NZ_DS362237.1_59648_60496.
Subsystem: fatty acid biosynthesis (plant mitochondria)

- Malonyl-CoA + ACP => CoA + Malonyl-acyl-carrierprotein- in the cytosol. Malonyl-CoA:[acyl-carrier-protein] S-malonyltransferase (EC 2.3.1.85, 2.3.1.86), encoded by NZ_DS362248.1_316225_317424 or NZ_DS362237.1_59648_60496.
Subsystem: mupirocin biosynthesis

- Malonyl-CoA + ACP => CoA + Malonyl-acyl-carrierprotein- in the cytosol. Malonyl-CoA:[acyl-carrier-protein] S-malonyltransferase (EC 2.3.1.85, 2.3.1.86), encoded by NZ_DS362248.1_316225_317424 or NZ_DS362237.1_59648_60496.
Subsystem: bryostatin biosynthesis

- Malonyl-CoA + ACP => CoA + Malonyl-acyl-carrierprotein- in the cytosol. Malonyl-CoA:[acyl-carrier-protein] S-malonyltransferase (EC 2.3.1.85, 2.3.1.86), encoded by NZ_DS362248.1_316225_317424 or NZ_DS362237.1_59648_60496.
Subsystem: pederin biosynthesis

- 2 H+ + 2-Oxoglutarate + L-Glutamine + 2 Reducedferredoxin => 2 L-Glutamate + 2 Oxidizedferredoxin in the cytosol. L-Glutamate:ferredoxin oxidoreductase (transaminating) (EC 1.4.7.1), encoded by NZ_DS362243.1_114206_109662.
Subsystem: L-glutamate biosynthesis V

- GDP-mannose + Dolichyl phosphate <=> GDP + Dolichyl phosphate D-mannose in the cytosol. GDPmannose:dolichyl-phosphate O-beta-D-mannosyltransferase (EC 2.4.1.83), encoded by NZ_DS362241.1_71778_72521.
Subsystem: protein N-glycosylation initial phase (eukaryotic)

- GDP-mannose + Dolichyl phosphate <=> GDP + Dolichyl phosphate D-mannose in the cytosol. GDPmannose:dolichyl-phosphate O-beta-D-mannosyltransferase (EC 2.4.1.83), encoded by NZ_DS362241.1_71778_72521.
Subsystem: protein N-glycosylation (Haloferax volcanii)

- GDP-mannose + Dolichyl phosphate <=> GDP + Dolichyl phosphate D-mannose in the cytosol. GDPmannose:dolichyl-phosphate O-beta-D-mannosyltransferase (EC 2.4.1.83), encoded by NZ_DS362241.1_71778_72521.
Subsystem: protein O-mannosylation I (yeast)

- GDP-mannose + Dolichyl phosphate <=> GDP + Dolichyl phosphate D-mannose in the cytosol. GDPmannose:dolichyl-phosphate O-beta-D-mannosyltransferase (EC 2.4.1.83), encoded by NZ_DS362241.1_71778_72521.
Subsystem: protein O-mannosylation II (mammals, core M1 and core M2)

- GDP-mannose + Dolichyl phosphate <=> GDP + Dolichyl phosphate D-mannose in the cytosol. GDPmannose:dolichyl-phosphate O-beta-D-mannosyltransferase (EC 2.4.1.83), encoded by NZ_DS362241.1_71778_72521.
Subsystem: protein O-mannosylation III (mammals, core M3)

- Glycerone-phosphate + Acyl-CoA => CoA + Acylglycerone phosphate in the cytosol. Acyl-CoA:glycerone-phosphate O-acyltransferase (EC 2.3.1.42), encoded by NZ_DS362234.1_102780_101656.
Subsystem: phosphatidate biosynthesis (yeast)

- CO2 + H+ + Acetyl-CoA + 2 Reducedferredoxin <=> Pyruvate + CoA + 2 Oxidizedferredoxin in the cytosol. pyruvate ferredoxin oxidoreductase (EC 1.2.7.1), encoded by NZ_DS362240.1_66909_63391.
- CoA + 2-Oxobutyrate + 2 Oxidizedferredoxin => CO2 + H+ + Propionyl-CoA + 2 Reducedferredoxin in the cytosol. 2-oxobutanoate:ferredoxin 2-oxidoreductase (CoA-propionylating) (EC 1.2.7.7), encoded by NZ_DS362240.1_66909_63391 and NZ_DS362241.1_29349_30404 and NZ_DS362241.1_30616_31374 and NZ_DS362241.1_31400_31939.
Subsystem: pyruvate fermentation to acetone

- CO2 + H+ + Acetyl-CoA + 2 Reducedferredoxin <=> Pyruvate + CoA + 2 Oxidizedferredoxin in the cytosol. pyruvate ferredoxin oxidoreductase (EC 1.2.7.1), encoded by NZ_DS362240.1_66909_63391.
- CoA + 2-Oxobutyrate + 2 Oxidizedferredoxin => CO2 + H+ + Propionyl-CoA + 2 Reducedferredoxin in the cytosol. 2-oxobutanoate:ferredoxin 2-oxidoreductase (CoA-propionylating) (EC 1.2.7.7), encoded by NZ_DS362240.1_66909_63391 and NZ_DS362241.1_29349_30404 and NZ_DS362241.1_30616_31374 and NZ_DS362241.1_31400_31939.
Subsystem: pyruvate fermentation to hexanol (engineered)

- CO2 + H+ + Acetyl-CoA + 2 Reducedferredoxin <=> Pyruvate + CoA + 2 Oxidizedferredoxin in the cytosol. pyruvate ferredoxin oxidoreductase (EC 1.2.7.1), encoded by NZ_DS362240.1_66909_63391.
- CoA + 2-Oxobutyrate + 2 Oxidizedferredoxin => CO2 + H+ + Propionyl-CoA + 2 Reducedferredoxin in the cytosol. 2-oxobutanoate:ferredoxin 2-oxidoreductase (CoA-propionylating) (EC 1.2.7.7), encoded by NZ_DS362240.1_66909_63391 and NZ_DS362241.1_29349_30404 and NZ_DS362241.1_30616_31374 and NZ_DS362241.1_31400_31939.
Subsystem: PWY-8189

- CO2 + H+ + Acetyl-CoA + 2 Reducedferredoxin <=> Pyruvate + CoA + 2 Oxidizedferredoxin in the cytosol. pyruvate ferredoxin oxidoreductase (EC 1.2.7.1), encoded by NZ_DS362240.1_66909_63391.
Subsystem: PYR-ACCOA-FROX

- CoA + 2-Oxobutyrate + 2 Oxidizedferredoxin => CO2 + H+ + Propionyl-CoA + 2 Reducedferredoxin in the cytosol. 2-oxobutanoate:ferredoxin 2-oxidoreductase (CoA-propionylating) (EC 1.2.7.7), encoded by NZ_DS362240.1_66909_63391 and NZ_DS362241.1_29349_30404 and NZ_DS362241.1_30616_31374 and NZ_DS362241.1_31400_31939.
Subsystem: 2-oxobutanoate degradation II

- L-Inositol + CDP-diacylglycerol => H+ + CMP + 1-Phosphatidyl-myo-inositol in the cytosol. CDPdiacylglycerol:myo-inositol 3-phosphatidyltransferase (EC 2.7.8.11), encoded by NZ_DS362241.1_110447_109791.
- ATP + Phosphatidylinositol 4-phosphate <=> ADP + Phosphatidylinositol-4,5-bisphosphate in the cytosol. ATP:1-phosphatidyl-1D-myo-inositol-4-phosphate 5-phosphotransferase (EC 2.7.1.68), encoded by NZ_DS362246.1_58074_57019.
Subsystem: D-myo-inositol (1,4,5)-trisphosphate biosynthesis

- L-Inositol + CDP-diacylglycerol => H+ + CMP + 1-Phosphatidyl-myo-inositol in the cytosol. CDPdiacylglycerol:myo-inositol 3-phosphatidyltransferase (EC 2.7.8.11), encoded by NZ_DS362241.1_110447_109791.
- ATP + Phosphatidylinositol 4-phosphate <=> ADP + Phosphatidylinositol-4,5-bisphosphate in the cytosol. ATP:1-phosphatidyl-1D-myo-inositol-4-phosphate 5-phosphotransferase (EC 2.7.1.68), encoded by NZ_DS362246.1_58074_57019.
Subsystem: 3-phosphoinositide biosynthesis

- L-Inositol + CDP-diacylglycerol => H+ + CMP + 1-Phosphatidyl-myo-inositol in the cytosol. CDPdiacylglycerol:myo-inositol 3-phosphatidyltransferase (EC 2.7.8.11), encoded by NZ_DS362241.1_110447_109791.
Subsystem: phosphatidylinositol biosynthesis II (eukaryotes)

- H+ + NADH + Q => NAD + QH2 in the cytosol. NADH:ubiquinone oxidoreductase (EC 7.1.1.2, 1.6.5.3), encoded by (NZ_DS362220.1_236800_238491 or NZ_DS362220.1_238810_240018 or NZ_DS362220.1_235216_235668 or NZ_DS362220.1_234151_235119) and NZ_DS362220.1_232400_233935 and NZ_DS362237.1_35938_37212.
Subsystem: NADH to cytochrome bo oxidase electron transfer II

- H+ + NADH + Q => NAD + QH2 in the cytosol. NADH:ubiquinone oxidoreductase (EC 7.1.1.2, 1.6.5.3), encoded by (NZ_DS362220.1_236800_238491 or NZ_DS362220.1_238810_240018 or NZ_DS362220.1_235216_235668 or NZ_DS362220.1_234151_235119) and NZ_DS362220.1_232400_233935 and NZ_DS362237.1_35938_37212.
Subsystem: nitrate reduction VIIIb (dissimilatory)

- H+ + NADH + Q => NAD + QH2 in the cytosol. NADH:ubiquinone oxidoreductase (EC 7.1.1.2, 1.6.5.3), encoded by (NZ_DS362220.1_236800_238491 or NZ_DS362220.1_238810_240018 or NZ_DS362220.1_235216_235668 or NZ_DS362220.1_234151_235119) and NZ_DS362220.1_232400_233935 and NZ_DS362237.1_35938_37212.
Subsystem: menaquinol-4 biosynthesis II

- ATP + L-Serine + tRNA(Ser) <=> 2 H+ + AMP + PPi + L-Seryl-tRNA(Ser) in the cytosol. L-Serine:tRNA(Ser) ligase (AMP-forming) (EC 6.1.1.11), encoded by NZ_DS362245.1_271961_273232.
Subsystem: L-selenocysteine biosynthesis I (bacteria)

- ATP + L-Serine + tRNA(Ser) <=> 2 H+ + AMP + PPi + L-Seryl-tRNA(Ser) in the cytosol. L-Serine:tRNA(Ser) ligase (AMP-forming) (EC 6.1.1.11), encoded by NZ_DS362245.1_271961_273232.
Subsystem: L-selenocysteine biosynthesis II (archaea and eukaryotes)

- Base Q + tRNA guanine <=> H+ + Guanine + tRNA queuine in the cytosol. tRNA-guanine:queuine tRNA-ribosyltransferase (EC 2.4.2.29), encoded by NZ_DS362237.1_4530_5597.
Subsystem: queuosine biosynthesis

- Base Q + tRNA guanine <=> H+ + Guanine + tRNA queuine in the cytosol. tRNA-guanine:queuine tRNA-ribosyltransferase (EC 2.4.2.29), encoded by NZ_DS362237.1_4530_5597.
Subsystem: queuosine biosynthesis III (queuosine salvage)

- GTP + (5')ppPur-mRNA <=> H+ + PPi + G(5')pppR-RNA in the cytosol. GTP:mRNA guanylyltransferase (EC 2.7.7.50), encoded by NZ_DS362220.1_369589_371781 or NZ_DS362249.1_434403_436310.
- S-Adenosyl-L-methionine + G(5')pppR-RNA <=> S-Adenosyl-homocysteine + m7G(5')pppR-RNA in the cytosol. S-Adenosyl-L-methionine:mRNA (guanine-N7-)-methyltransferase (EC 2.1.1.56), encoded by NZ_DS362220.1_369589_371781 or NZ_DS362249.1_434403_436310.
Subsystem: mRNA capping I

- H2O + N-Substituted aminoacyl-tRNA <=> H+ + tRNA + N-Substituted amino acid in the cytosol. Aminoacyl-tRNA aminoacylhydrolase (EC 3.1.1.29), encoded by NZ_DS362249.1_381185_381745.
Subsystem: L-cysteine biosynthesis II (tRNA-dependent)

- 1,2-Diacyl-sn-glycerol + Phospholipid <=> Triglyceride + Lysophospholipid in the cytosol. Phospholipid:1,2-diacyl-sn-glycerol O-acyltransferase (EC 2.3.1.158), encoded by NZ_DS362238.1_14529_13111.
Subsystem: phospholipid remodeling (phosphatidylcholine, yeast)

- 1,2-Diacyl-sn-glycerol + Phospholipid <=> Triglyceride + Lysophospholipid in the cytosol. Phospholipid:1,2-diacyl-sn-glycerol O-acyltransferase (EC 2.3.1.158), encoded by NZ_DS362238.1_14529_13111.
Subsystem: diacylglycerol and triacylglycerol biosynthesis

- ATP + L-Glutamate + tRNA-Glu => H+ + AMP + PPi + L-Glutamyl-tRNA-Glu in the cytosol. L-Glutamate:tRNA(Glu) ligase (AMP-forming) (EC 6.1.1.17), encoded by NZ_DS362238.1_76614_75103.
Subsystem: tetrapyrrole biosynthesis I (from glutamate)

- 2 H2O + 2 ATP + 2 L-Glutamine + Cobyrinate => 2 H+ + 2 ADP + 2 Phosphate + 2 L-Glutamate + Cob(II)yrinate diamide in the cytosol. cobyrinate:L-glutamine amido-ligase (ADP-forming) (EC 6.3.5.11), encoded by NZ_DS362246.1_221918_220554.
- S-Adenosyl-L-methionine + Cobalt-precorrin 5B <=> S-Adenosyl-homocysteine + Cobalt-precorrin 6 in the cytosol. S-adenosyl-L-methionine:cobalt-precorrin-5B (C1)-methyltransferase (EC 2.1.1.195), encoded by NZ_DS362246.1_251982_253097.
Subsystem: cob(II)yrinate a,c-diamide biosynthesis I (early cobalt insertion)

- L-Glutamate + UDP-L-Ara4O <=> 2-Oxoglutarate + UDP-L-Ara4N in the cytosol. rxn07474 (EC 2.6.1.92, 2.6.1.87), encoded by NZ_DS362246.1_302026_300908.
- H+ + Undecaprenylphosphate + UDP-L-Ara4FN <=> UDP + Undecaprenyl phosphate alpha-L-Ara4FN in the cytosol. UDP-4-deoxy-4-formamido-L-arabinose:undecaprenyl-phosphate 4-deoxy-4-formamido-L-arabinosyltransferase (EC 2.4.2.53, 2.7.8.30), encoded by NZ_DS362241.1_71787_72464.
Subsystem: polymyxin resistance

- Octanoyl-ACP + Apoprotein => H+ + ACP + Protein N6-(octanoyl)lysine in the cytosol. octanoyl-[acp]:protein N6-octanoyltransferase (EC 2.3.1.181), encoded by NZ_DS362244.1_187438_188091.
Subsystem: lipoate biosynthesis and incorporation I

- Octanoyl-ACP + Apoprotein => H+ + ACP + Protein N6-(octanoyl)lysine in the cytosol. octanoyl-[acp]:protein N6-octanoyltransferase (EC 2.3.1.181), encoded by NZ_DS362244.1_187438_188091.
Subsystem: lipoate biosynthesis and incorporation III (Bacillus)

- Octanoyl-ACP + Apoprotein => H+ + ACP + Protein N6-(octanoyl)lysine in the cytosol. octanoyl-[acp]:protein N6-octanoyltransferase (EC 2.3.1.181), encoded by NZ_DS362244.1_187438_188091.
Subsystem: lipoate biosynthesis and incorporation (yeast)

- branching glycogen => Glycogen in the cytosol. 1,4-alpha-glucan branching enzyme (glycogen -> bglycogen) (EC 2.4.1.18), encoded by NZ_DS362237.1_80473_82308.
- Amylose <=> Glycogen in the cytosol. 1,4-alpha-glucan branching enzyme (EC 2.4.1.18), encoded by NZ_DS362237.1_80473_82308.
Subsystem: glycogen biosynthesis II (from UDP-D-Glucose)

- ATP + Glycerate => H+ + ADP + 2-Phospho-D-glycerate in the cytosol. ATP:(R)-glycerate 2-phosphotransferase (EC 2.7.1.165), encoded by NZ_DS362244.1_166622_165492.
Subsystem: D-glucarate degradation I

- ATP + Glycerate => H+ + ADP + 2-Phospho-D-glycerate in the cytosol. ATP:(R)-glycerate 2-phosphotransferase (EC 2.7.1.165), encoded by NZ_DS362244.1_166622_165492.
Subsystem: 2-O-alpha-mannosyl-D-glycerate degradation

- ATP + Glycerate => H+ + ADP + 2-Phospho-D-glycerate in the cytosol. ATP:(R)-glycerate 2-phosphotransferase (EC 2.7.1.165), encoded by NZ_DS362244.1_166622_165492.
Subsystem: 2-deoxy-D-ribose degradation II

- Pyruvate + H2O + Ubiquinone-8 => CO2 + Acetate + Ubiquinol-8 in the cytosol. pyruvic (cytochrome b1) dehydrogenase (EC 1.2.5.1, 1.2.2.2), encoded by NZ_DS362242.1_140139_138433.
Subsystem: pyruvate to cytochrome bo oxidase electron transfer

- NAD + CoA + ACTN => H+ + NADH + Acetyl-CoA + Acetaldehyde in the cytosol. acetyl-CoA:acetoin O-acetyltransferase (EC 2.3.1.190), encoded by NZ_DS362235.1_36051_37400.
Subsystem: acetoin degradation

- H+ + 2-Oxoglutarate + Isochorismate => CO2 + 2-Succinyl-5-enolpyruvyl-6-hydroxy-3-cyclohexene-1-carboxylate in the cytosol. 2-succinyl-5-enolpyruvyl-6-hydroxy-3-cyclohexene-1-carboxylate synthase (EC 2.2.1.9), encoded by NZ_DS362246.1_121935_120316.
Subsystem: 2-carboxy-1,4-naphthoquinol biosynthesis

- L-Methionine + 2-Oxo acid <=> H+ + 4-methylthio 2-oxobutyrate + L-Amino acid in the cytosol. L-methionine:2-oxo-acid aminotransferase (EC 2.6.1.88), encoded by NZ_DS362247.1_263101_261950.
Subsystem: L-homomethionine biosynthesis

- L-Methionine + 2-Oxo acid <=> H+ + 4-methylthio 2-oxobutyrate + L-Amino acid in the cytosol. L-methionine:2-oxo-acid aminotransferase (EC 2.6.1.88), encoded by NZ_DS362247.1_263101_261950.
Subsystem: dimethylsulfoniopropanoate biosynthesis III (algae and phytoplankton)

- 2-Oxoglutarate + (2S,4R)-2-amino-4-hydroxypentanedioate <=> L-Glutamate + (2R)-2-hydroxy-4-oxopentanedioate in the cytosol. L-erythro-4-Hydroxyglutamate:2-oxoglutarate aminotransferase (EC 2.6.1.1), encoded by NZ_DS362220.1_144831_143671 or NZ_DS362231.1_21571_22740 or NZ_DS362236.1_40060_38915 or NZ_DS362241.1_117637_119247 or NZ_DS362247.1_263110_261971 or NZ_DS362249.1_19696_18503.
- (2R)-2-hydroxy-4-oxopentanedioate <=> Pyruvate + Glyoxalate in the cytosol. D-4-Hydroxy-2-oxoglutarate glyoxylate-lyase (EC 4.1.1.112, 4.1.1.3, 7.2.4.2), encoded by (NZ_DS362240.1_101094_102251 or NZ_DS362241.1_127394_128461) and NZ_DS362244.1_249573_249998.
Subsystem: trans-4-hydroxy-L-proline degradation I

- H+ + NADPH + 3-Oxopropanoate => NADP + Hydracrylic acid in the cytosol. 3-hydroxypropionate:NADP+ oxidoreductase (EC 1.1.1.298), encoded by NZ_DS362244.1_145276_146025.
Subsystem: uracil degradation III

- H+ + NADPH + 3-Oxopropanoate => NADP + Hydracrylic acid in the cytosol. 3-hydroxypropionate:NADP+ oxidoreductase (EC 1.1.1.298), encoded by NZ_DS362244.1_145276_146025.
Subsystem: PWY-8120

- Acetyl-CoA + Succinate <=> Acetate + Succinyl-CoA in the cytosol. RXN-8807 (EC 2.8.3.18), encoded by NZ_DS362235.1_49703_48210.
Subsystem: acetate formation from acetyl-CoA (succinate)

- L-Cysteine + a [ThiI sulfur-carrier protein]-L-cysteine => L-Alanine + a ThiI persulfide in the cytosol. RXN-9787 (EC 2.8.1.7), encoded by NZ_DS362223.1_10382_11581.
- 2 Reducedferredoxin + a ThiI persulfide + Adenylated-ThiS-Proteins => AMP + 2 Oxidizedferredoxin + a [ThiI sulfur-carrier protein]-L-cysteine + C-terminal Gly-NH-CH(2)-C(O)SH residue in the cytosol. RXN-9788 (EC 2.8.1.7), encoded by NZ_DS362223.1_10382_11581.
Subsystem: [2Fe-2S] iron-sulfur cluster biosynthesis

- L-Cysteine + a [ThiI sulfur-carrier protein]-L-cysteine => L-Alanine + a ThiI persulfide in the cytosol. RXN-9787 (EC 2.8.1.7), encoded by NZ_DS362223.1_10382_11581.
- 2 Reducedferredoxin + a ThiI persulfide + Adenylated-ThiS-Proteins => AMP + 2 Oxidizedferredoxin + a [ThiI sulfur-carrier protein]-L-cysteine + C-terminal Gly-NH-CH(2)-C(O)SH residue in the cytosol. RXN-9788 (EC 2.8.1.7), encoded by NZ_DS362223.1_10382_11581.
Subsystem: bis(guanylyl molybdopterin) cofactor sulfurylation

- L-Cysteine + a [ThiI sulfur-carrier protein]-L-cysteine => L-Alanine + a ThiI persulfide in the cytosol. RXN-9787 (EC 2.8.1.7), encoded by NZ_DS362223.1_10382_11581.
- 2 Reducedferredoxin + a ThiI persulfide + Adenylated-ThiS-Proteins => AMP + 2 Oxidizedferredoxin + a [ThiI sulfur-carrier protein]-L-cysteine + C-terminal Gly-NH-CH(2)-C(O)SH residue in the cytosol. RXN-9788 (EC 2.8.1.7), encoded by NZ_DS362223.1_10382_11581.
Subsystem: cytidylyl molybdenum cofactor sulfurylation

- NADH + S-Adenosyl-L-methionine + AIR => H+ + Phosphate + NAD + NH3 + L-Methionine + Formate + 5'-Deoxyadenosine + 5-hydroxybenzimidazole in the cytosol. 5-hydroxybenzimidazole synthase (EC 4.1.99.23), encoded by NZ_DS362237.1_63246_64904.
Subsystem: 5,6-dimethylbenzimidazole biosynthesis II (anaerobic)

- NADH + S-Adenosyl-L-methionine + AIR => H+ + Phosphate + NAD + NH3 + L-Methionine + Formate + 5'-Deoxyadenosine + 5-hydroxybenzimidazole in the cytosol. 5-hydroxybenzimidazole synthase (EC 4.1.99.23), encoded by NZ_DS362237.1_63246_64904.
Subsystem: PWY-8095

- NADH + S-Adenosyl-L-methionine + AIR => H+ + Phosphate + NAD + NH3 + L-Methionine + Formate + 5'-Deoxyadenosine + 5-hydroxybenzimidazole in the cytosol. 5-hydroxybenzimidazole synthase (EC 4.1.99.23), encoded by NZ_DS362237.1_63246_64904.
Subsystem: PWY-8096

- NADH + S-Adenosyl-L-methionine + AIR => H+ + Phosphate + NAD + NH3 + L-Methionine + Formate + 5'-Deoxyadenosine + 5-hydroxybenzimidazole in the cytosol. 5-hydroxybenzimidazole synthase (EC 4.1.99.23), encoded by NZ_DS362237.1_63246_64904.
Subsystem: PWY-8097

- H+ + NADH + 2 NADP + 2 Reducedferredoxin => NAD + 2 NADPH + 2 Oxidizedferredoxin in the cytosol. Coupled NADP reduction via ferredoxin and NADH (Nfn) (EC 1.6.1.4), encoded by NZ_DS362220.1_2121_2954.
Subsystem: NADP-RED-FD-NADH

- H+ [cytosol] + NAD [cytosol] + 2 Na+ [cytosol] + 2 Reducedferredoxin [cytosol] => NADH [cytosol] + 2 Na+ [extracellular space] + 2 Oxidizedferredoxin [cytosol]. Na(+)-translocating ferredoxin:NAD(+) oxidoreductase complex, encoded by NZ_DS362246.1_89329_88766 and NZ_DS362246.1_93988_93191 and NZ_DS362246.1_93013_91706 and NZ_DS362246.1_90007_89426.
Subsystem: NA-TRANSLOCATING-RNF